S1SBMLmodel (stellaprins/Human1_RPE-PR): Purine Nucleotide Cycle
Organism: Homo sapiens
3 reactions and 4 genes.

1. AMPD1 AMP + H2O --> IMP + Ammonia, EC 3.5.4.6
   H2O + H + AMP → Ammonia + IMP  (cytosol)
   Genes: AMPD1

2. ADSS GTP + IMP + L-Aspartate --> GDP + Orthophosphate + N6-(1,2-Dicarboxyethyl)-AMP, EC 6.3.4.4
   L-Aspartate + GTP + IMP → 2 H + Orthophosphate + GDP + N6-(1,2-Dicarboxyethyl)-AMP  (cytosol)
   Genes: ADSS2 or ADSS1

3. ADSL1 N6-(1,2-Dicarboxyethyl)-AMP --> Fumarate + AMP, EC 4.3.2.2
   N6-(1,2-Dicarboxyethyl)-AMP → AMP + Fumarate  (cytosol)
   Genes: ADSL

Genes: ADSL, ADSS2, ADSS1, AMPD1